Path2Models BMID000000142011: Reactions with no subsystem (part 1 of 7)
Organism: Herbaspirillum seropedicae (strain SmR1)
883 reactions and 735 genes.

1. Cystathionine L-homocysteine-lyase (deaminating) (MNXR14767_i), EC 4.4.1.8
   H2O + cystathionine <=> homocysteine zwitterion + NH4(+) + pyruvate  (intracellular)
   Genes: Hsero_2990

2. RCH2NH2:oxygen oxidoreductase(deaminating)(flavin-containing) (MNXR56686_i), EC 1.4.3.10, 1.4.3.12, 1.4.3.21, 1.4.3.22, 1.4.3.4, 1.4.3.5, 1.4.3.8
   H2O + dioxygen + an alkylamine <=> H(+) + NH4(+) + hydrogen peroxide + aldehyde  (intracellular)
   Genes: MetaCyc_GCTT_3531_MONOMER

3. MNXR63782_i, EC 1.4.3.4
   H2O + dioxygen + monoamine <=> hydrogen peroxide + aldehyde + an alkylamine  (intracellular)
   Genes: MetaCyc_GCTT_1279_MONOMER

4. MNXR61515_i, EC 2.3.2.13
   an alkylamine + a [protein]-L-glutamine <=> NH4(+) + a protein-N5-alkylglutamine  (intracellular)
   Genes: MetaCyc_GCTT_642_MONOMER or MetaCyc_GCTT_640_MONOMER

5. R07641 (MNXR1067_i), EC 6.3.4.16, 6.3.5.5
   2 H(+) + carbamoyl phosphate(2-) + 2 ADP + phosphate <=> NH4(+) + 2 ATP + bicarbonate  (intracellular)
   Genes: MetaCyc_GCTT_1378_MONOMER or MetaCyc_GCTT_1379_MONOMER

6. biotin-carboxyl-carrier-protein:carbon-dioxide ligase (ADP-forming) (MNXR48675_i), EC 6.3.4.14
   ATP + bicarbonate + Holo-[carboxylase] <=> Carboxybiotin-carboxyl-carrier protein + ADP + phosphate  (intracellular)
   Genes: Hsero_0388 or Hsero_4113 or Hsero_0389 or Hsero_1872 or Hsero_3290

7. Acetyl-CoA:carbon-dioxide ligase (ADP-forming) (MNXR48676_i), EC 6.4.1.2
   acetyl-CoA(4-) + Carboxybiotin-carboxyl-carrier protein <=> malonyl-CoA(5-) + Holo-[carboxylase]  (intracellular)
   Genes: Hsero_0388 or Hsero_0389 or Hsero_1872 or Hsero_3290 or Hsero_4113

8. MNXR61460_i, EC 1.2.1.27
   H(+) + NADH(2-) + bicarbonate + propanoyl-CoA <=> CoA + H2O + 2-methyl-3-oxopropanoate + NAD(+)  (intracellular)
   Genes: MetaCyc_GCTT_3067_MONOMER or MetaCyc_GCTT_4648_MONOMER or MetaCyc_GCTT_4798_MONOMER

9. 2-Propyn-1-al:NAD+ oxidoreductase (MNXR15207_i), EC 1.2.1.3
   H2O + prop-2-ynal + NAD(+) <=> 2 H(+) + NADH(2-) + propynoate  (intracellular)
   Genes: Hsero_1022 or Hsero_1896 or Hsero_2254

10. pyruvate:NAD+ 2-oxidoreductase (CoA-acetylating) (MNXR4132_i), EC 1.2.1.-, 1.2.1.51, 1.2.4.1, 1.8.1.4, 2.3.1.12
   CoA + pyruvate + NAD(+) <=> NADH(2-) + CO(2) + acetyl-CoA(4-)  (intracellular)
   Genes: Hsero_1453 or Hsero_1454 or Hsero_1455 or Hsero_2967 or Hsero_3978 or MetaCyc_GCTT_2269_MONOMER

11. MNXR62018_i, EC 4.1.1.9
   H(+) + malonyl-CoA <=> CO(2) + acetyl-CoA(4-)  (intracellular)
   Genes: MetaCyc_GCTT_2683_MONOMER

12. MNXR55828_i, EC 2.3.1.12
   (R)-dihydrolipoamide + acetyl-CoA(4-) <=> CoA + S-acetyldihydrolipoamide  (intracellular)
   Genes: MetaCyc_GCTT_1454_MONOMER

13. MNXR24111_i, EC 2.3.1.12
   CoA + a [pyruvate dehydrogenase E2 protein] N6-S-acetyldihydrolipoyl-L-lysine <=> a [pyruvate dehydrogenase E2 protein] N6-dihydrolipoyl-L-lysine + acetyl-CoA(4-)  (intracellular)
   Genes: MetaCyc_GCTT_2269_MONOMER or MetaCyc_GCTT_1454_MONOMER

14. MNXR24110_i, EC 1.8.1.4
   H(+) + NADH(2-) + a [pyruvate dehydrogenase E2 protein] N6-lipoyl-L-lysine <=> a [pyruvate dehydrogenase E2 protein] N6-dihydrolipoyl-L-lysine + NAD(+)  (intracellular)
   Genes: MetaCyc_GCTT_2269_MONOMER or MetaCyc_GCTT_1455_MONOMER or MetaCyc_GCTT_2967_MONOMER

15. 2-Oxoglutarate dehydrogenase complex (MNXR595_i), EC 1.2.1.52, 1.2.4.2, 1.8.1.4, 2.3.1.61
   CoA + 2-oxoglutarate + NAD(+) <=> NADH(2-) + CO(2) + succinyl-CoA(5-)  (intracellular)
   Genes: Hsero_1455 or Hsero_2967 or Hsero_2968 or Hsero_2969

16. 2-oxoglutarate:[dihydrolipoyllysine-residue succinyltransferase]-lipoyllysine 2-oxidoreductase (decarboxylating, acceptor-succinylating) (MNXR48458_i), EC 1.2.4.2
   2 H(+) + 2-oxoglutarate + Enzyme N6-(lipoyl)lysine <=> CO(2) + [Dihydrolipoyllysine-residue succinyltransferase] S-succinyldihydrolipoyllysine  (intracellular)
   Genes: Hsero_1455 or Hsero_2967 or Hsero_2968 or Hsero_2969

17. R09094 (MNXR55423_i)
   H(+) + formate <=> CO(2) + H2  (intracellular)
   Genes: Hsero_1475 or Hsero_1477 or Hsero_1479 or MetaCyc_GCTT_1477_MONOMER

18. RXN-13158.c (MNXR5662_i), EC 1.1.1.85
   NAD(+) + (2R,3S)-3-isopropylmalate(2-) <=> NADH(2-) + CO(2) + 4-methyl-2-oxopentanoate  (intracellular)
   Genes: Hsero_3297 or MetaCyc_GCTT_3297_MONOMER

19. MNXR62608_i, EC 4.1.1.32
   CO(2) + phosphoenolpyruvate + IDP <=> ITP(3-) + oxaloacetate  (intracellular)
   Genes: MetaCyc_GCTT_4312_MONOMER

20. citrate oxaloacetate-lyase (forming acetate from the pro-S carboxymethyl group of citrate) (MNXR1171_i), EC 4.1.3.6
   citrate <=> acetate + oxaloacetate  (intracellular)
   Genes: Hsero_2796 or Hsero_2977 or Hsero_1269 or Hsero_2970 or MetaCyc_GCTT_2977_MONOMER

21. O3-acetyl-L-serine:thiosulfate 2-amino-2-carboxyethyltransferase (reducing, L-cysteine-forming) (MNXR15807_i), EC 2.5.1.47, 2.5.1.49, 4.2.99.8
   H(+) + thioredoxin + trioxidosulfanidosulfate(1-) + O-acetyl-L-serine zwitterion <=> thioredoxin disulfide + acetate + L-cysteine zwitterion + HSO(3)(-)  (intracellular)
   Genes: Hsero_0982 or Hsero_3285 or Hsero_3669

22. MNXR62394_i, EC 1.2.5.1
   H2O + pyruvate + L-glutamine residue <=> CO(2) + an ubiquinol + acetate  (intracellular)
   Genes: MetaCyc_GCTT_2269_MONOMER

23. MNXR63940_i, EC 1.7.99.4
   nitrite + H2O + L-glutamine residue <=> an ubiquinol + nitrate  (intracellular)
   Genes: MetaCyc_GCTT_2900_MONOMER or MetaCyc_GCTT_3640_MONOMER or MetaCyc_GCTT_3641_MONOMER or MetaCyc_GCTT_3642_MONOMER or MetaCyc_GCTT_3643_MONOMER

24. MNXR63907_i, EC 1.10.3.10
   8 H(+) + 2 H2O + 2 L-glutamine residue <=> 8 H(+) + 2 an ubiquinol + dioxygen  (intracellular)
   Genes: MetaCyc_GCTT_2461_MONOMER or MetaCyc_GCTT_2462_MONOMER or MetaCyc_GCTT_2463_MONOMER or MetaCyc_GCTT_2464_MONOMER

25. MNXR61961_i, EC 1.1.5.2
   beta-D-glucose + L-glutamine residue <=> an ubiquinol + D-glucono-1,5-lactone  (intracellular)
   Genes: MetaCyc_GCTT_1671_MONOMER

26. MNXR61449_i, EC 1.10.2.2
   2 a reduced c-type cytochrome + L-glutamine residue <=> an ubiquinol + 2 ferricytochrome c  (intracellular)
   Genes: MetaCyc_GCTT_4049_MONOMER

27. MNXR63900_i, EC 1.1.5.3
   L-glutamine residue + sn-glycerol 3-phosphate(2-) <=> an ubiquinol + glycerone phosphate  (intracellular)

28. MNXR61470_i, EC 1.5.5.1
   a reduced electron-transfer flavoprotein + L-glutamine residue <=> an ubiquinol + an oxidized electron-transfer flavoprotein  (intracellular)
   Genes: MetaCyc_GCTT_1783_MONOMER

29. MNXR62045_i, EC 1.6.5.3
   5 H(+) + NADH(2-) + L-glutamine residue <=> 4 H(+) + an ubiquinol + NAD(+)  (intracellular)
   Genes: MetaCyc_GCTT_1767_MONOMER or MetaCyc_GCTT_1768_MONOMER or MetaCyc_GCTT_1769_MONOMER or MetaCyc_GCTT_1770_MONOMER or MetaCyc_GCTT_1771_MONOMER or MetaCyc_GCTT_1772_MONOMER or MetaCyc_GCTT_1773_MONOMER or MetaCyc_GCTT_1774_MONOMER or MetaCyc_GCTT_1775_MONOMER or MetaCyc_GCTT_1776_MONOMER or MetaCyc_GCTT_1777_MONOMER or MetaCyc_GCTT_1778_MONOMER or MetaCyc_GCTT_1779_MONOMER or MetaCyc_GCTT_1780_MONOMER

30. MNXR63906_i, EC 1.10.3.-
   4 H(+) + 2 H2O + 2 L-glutamine residue <=> 4 H(+) + 2 an ubiquinol + dioxygen  (intracellular)
   Genes: MetaCyc_GCTT_3057_MONOMER

31. MNXR62587_i, EC 1.10.3.10, 1.10.3.11
   5 H(+) + 2 H2O + 2 L-glutamine residue <=> 5 H(+) + 2 an ubiquinol + dioxygen  (intracellular)
   Genes: MetaCyc_GCTT_3057_MONOMER

32. MNXR21696_i, EC 2.1.1.64
   H(+) + an ubiquinol + S-adenosyl-L-homocysteine <=> S-adenosyl-L-methionine + a demethylated ubiquinol  (intracellular)
   Genes: MetaCyc_GCTT_3697_MONOMER

33. RXN-13826
   precorrin-7: C44H52N4O14 + S-adenosyl-L-methionine <=> precorrin-8X(7-) + S-adenosyl-L-homocysteine + 2 H(+)  (intracellular)
   Genes: MetaCyc_GCTT_2655_MONOMER

34. RXN-13824
   precorrin-6B + S-adenosyl-L-methionine <=> precorrin-7: C44H52N4O14 + S-adenosyl-L-homocysteine + CO(2) + 3 H(+)  (intracellular)
   Genes: MetaCyc_GCTT_2655_MONOMER

35. MNXR4115_i, EC 2.1.1.130
   H(+) + precorrin-3A(7-) + S-adenosyl-L-homocysteine <=> S-adenosyl-L-methionine + precorrin-2(7-)  (intracellular)
   Genes: MetaCyc_GCTT_2652_MONOMER

36. MNXR6043_i, EC 2.1.1.107
   S-adenosyl-L-homocysteine + precorrin-2(7-) <=> S-adenosyl-L-methionine + precorrin-1(8-)  (intracellular)
   Genes: MetaCyc_GCTT_2922_MONOMER or MetaCyc_GCTT_3104_MONOMER

37. S-adenosyl-L-methionine:uroporphyrinogen-III C-methyltransferase (MNXR5475_i), EC 2.1.1.107
   H(+) + S-adenosyl-L-homocysteine + precorrin-1(8-) <=> S-adenosyl-L-methionine + uroporphyrinogen III(8-)  (intracellular)
   Genes: MetaCyc_GCTT_2922_MONOMER or MetaCyc_GCTT_3104_MONOMER

38. MNXR37817_i, EC 2.1.1.133
   S-adenosyl-L-homocysteine + cobalt-precorrin-5A <=> S-adenosyl-L-methionine + cobalt-precorrin-4  (intracellular)
   Genes: MetaCyc_GCTT_2651_MONOMER

39. MNXR37816_i, EC 2.1.1.131
   H(+) + S-adenosyl-L-methionine + cobalt-precorrin-3 <=> S-adenosyl-L-homocysteine + cobalt-precorrin-4  (intracellular)
   Genes: MetaCyc_GCTT_2649_MONOMER or MetaCyc_GCTT_2650_MONOMER

40. MNXR36765_i, EC 2.1.1.131
   2 H(+) + precorrin-4(8-) + S-adenosyl-L-homocysteine <=> S-adenosyl-L-methionine + precorrin-3B  (intracellular)
   Genes: MetaCyc_GCTT_2649_MONOMER or MetaCyc_GCTT_2650_MONOMER

41. MNXR37261_i, EC 1.14.13.83
   H2O + NAD(+) + precorrin-3B <=> H(+) + NADH(2-) + precorrin-3A(7-) + dioxygen  (intracellular)

42. MNXR61952_i, EC 1.1.1.48
   H(+) + NADH(2-) + D-glucono-1,4-lactone <=> beta-D-galactose + NAD(+)  (intracellular)
   Genes: MetaCyc_GCTT_2708_MONOMER

43. MNXR22116_i, EC 3.2.1.23
   H2O + XXLG xyloglucan oligosaccharide <=> beta-D-galactose + XXXG xyloglucan oligosaccharide  (intracellular)
   Genes: MetaCyc_GCTT_273_MONOMER

44. MNXR61701_i, EC 3.2.1.23
   H2O + a beta-D-galactoside <=> beta-D-galactose + a non galactosylated galactose acceptor  (intracellular)
   Genes: MetaCyc_GCTT_273_MONOMER

45. MNXR61892_i, EC 3.2.1.108, 3.2.1.23
   H2O + alpha-lactose <=> beta-D-glucose + beta-D-galactose  (intracellular)
   Genes: MetaCyc_GCTT_273_MONOMER

46. MNXR19200_i, EC 1.1.99.28
   beta-D-glucose + keto-D-fructose <=> D-glucono-1,5-lactone + D-glucitol  (intracellular)
   Genes: MetaCyc_GCTT_4195_MONOMER

47. 3-Ketolactose galactohydrolase (MNXR59713_i), EC 3.2.1.23
   H2O + 3'-ketolactose <=> beta-D-glucose + 3-keto-beta-D-galactose  (intracellular)
   Genes: MetaCyc_GCTT_273_MONOMER

48. MNXR39730_i, EC 2.4.1.25
   beta-D-glucose + alpha-maltotetraose <=> alpha-maltotriose + beta-maltose  (intracellular)
   Genes: MetaCyc_GCTT_2500_MONOMER

49. MNXR36980_i, EC 5.4.99.16
   alpha,alpha-trehalose <=> beta-maltose  (intracellular)
   Genes: MetaCyc_GCTT_2326_MONOMER

50. MNXR62566_i, EC 2.4.1.25
   linear maltodextrin + alpha-D-glucose <=> linear maltodextrin + beta-maltose  (intracellular)
   Genes: MetaCyc_GCTT_2500_MONOMER

51. MNXR61690_i, EC 3.2.1.141
   alpha,alpha-trehalose + linear maltodextrin <=> a maltooligosyl-trehalose  (intracellular)
   Genes: MetaCyc_GCTT_2501_MONOMER

52. MNXR61837_i, EC 5.4.99.15
   linear maltodextrin <=> a maltooligosyl-trehalose  (intracellular)
   Genes: MetaCyc_GCTT_2499_MONOMER

53. MNXR63227_i, EC 3.2.1.68
   H2O + glycogen <=> linear maltodextrin  (intracellular)
   Genes: MetaCyc_GCTT_2502_MONOMER

54. MNXR39720_i, EC 3.2.1.20
   H2O + alpha-maltotriose <=> beta-maltose + alpha-D-glucose  (intracellular)
   Genes: MetaCyc_GCTT_2325_MONOMER

55. alpha,alpha-trehalose:phosphate alpha-D-glucosyltransferase (MNXR33869_i), EC 2.4.1.231
   alpha,alpha-trehalose + phosphate <=> alpha-D-glucose 1-phosphate(2-) + alpha-D-glucose  (intracellular)
   Genes: MetaCyc_GCTT_2326_MONOMER

56. MNXR61972_i, EC 2.4.1.21
   ADP + alpha-D-glucose <=> ADP-D-glucose + alpha-D-glucose  (intracellular)
   Genes: MetaCyc_GCTT_2504_MONOMER

57. MNXR61970_i, EC 2.4.1.18
   alpha-D-glucose <=> glycogen  (intracellular)
   Genes: MetaCyc_GCTT_2327_MONOMER or MetaCyc_GCTT_2503_MONOMER

58. MNXR22897_i, EC 2.4.1.18
   glycogen <=> a glucosylated glycogenin  (intracellular)

59. MNXR19760_i, EC 3.2.1.3
   H2O + glycogen <=> beta-D-glucose + glycogen  (intracellular)
   Genes: MetaCyc_GCTT_195_MONOMER

60. MNXR63103_i, EC 3.2.1.21
   H2O + linustatin <=> beta-D-glucose + linamarin  (intracellular)
   Genes: MetaCyc_GCTT_4783_MONOMER

61. MNXR63102_i, EC 3.2.1.21
   H2O + (R)-4-hydroxymandelonitrile beta-D-glucoside <=> beta-D-glucose + hydrogen cyanide + 4-hydroxybenzaldehyde  (intracellular)
   Genes: MetaCyc_GCTT_4783_MONOMER

62. cellobiose glucohydrolase (MNXR10073_i), EC 3.2.1.108, 3.2.1.21, 3.2.1.74
   2 beta-D-glucose <=> beta-cellobiose + H2O  (intracellular)
   Genes: MetaCyc_GCTT_4783_MONOMER

63. MNXR49061_i, EC 3.2.1.21
   beta-D-glucose + a non glucosylated glucose acceptor <=> beta-D-glucoside + H2O  (intracellular)
   Genes: MetaCyc_GCTT_4783_MONOMER

64. MNXR23025_i, EC 3.2.1.21
   H2O + cis-beta-D-glucosyl-2-hydroxycinnamate <=> beta-D-glucose + cis-2-coumarate  (intracellular)
   Genes: MetaCyc_GCTT_4783_MONOMER

65. MNXR63104_i, EC 3.2.1.21
   H2O + neolinustatin <=> beta-D-glucose + lotaustralin  (intracellular)
   Genes: MetaCyc_GCTT_4783_MONOMER

66. MNXR23576_i, EC 3.2.1.3
   H2O + a debranched limit dextrin <=> beta-D-glucose  (intracellular)
   Genes: MetaCyc_GCTT_195_MONOMER

67. MNXR19762_i, EC 3.2.1.33
   beta-D-glucose + a debranched limit dextrin <=> a limit dextrin with short branches + H2O  (intracellular)

68. MNXR63669_i, EC 2.4.1.25
   limit dextrin <=> a limit dextrin with short branches  (intracellular)
   Genes: MetaCyc_GCTT_2500_MONOMER

69. MNXR61973_i, EC 2.4.1.1
   limit dextrin + alpha-D-glucose 1-phosphate(2-) <=> glycogen + phosphate  (intracellular)

70. MNXR63373_i, EC 2.4.1.18
   alpha-D-glucose <=> starch  (intracellular)
   Genes: MetaCyc_GCTT_2327_MONOMER or MetaCyc_GCTT_2503_MONOMER

71. MNXR22483_i, EC 2.4.1.25
   a long-linear glucan + alpha-D-glucose <=> a short glucan  (intracellular)
   Genes: MetaCyc_GCTT_2500_MONOMER

72. MNXR14493_i, EC 3.2.1.107, 3.2.1.20, 3.2.1.22, 3.2.1.48, 3.2.1.84
   H2O + alpha-maltose <=> 2 alpha-D-glucose  (intracellular)
   Genes: MetaCyc_GCTT_2325_MONOMER

73. MNXR62020_i, EC 3.2.1.20
   H2O + alpha-D-glucose <=> alpha-D-glucose + alpha-D-glucose  (intracellular)
   Genes: MetaCyc_GCTT_2325_MONOMER

74. MNXR37313_i
   beta-D-glucose 1-phosphate(2-) <=> alpha-D-glucose 1-phosphate(2-)  (intracellular)

75. MNXR37839_i, EC 2.4.1.1
   alpha-D-glucose 1-phosphate(2-) <=> a debranched limit dextrin + phosphate  (intracellular)

76. MNXR63884_i, EC 3.2.1.33
   H2O + limit dextrin <=> alpha-maltotetraose + a debranched limit dextrin  (intracellular)
   Genes: MetaCyc_GCTT_2502_MONOMER

77. MNXR39737_i, EC 2.4.1.1
   alpha-maltotriose + alpha-D-glucose 1-phosphate(2-) <=> alpha-maltotetraose + phosphate  (intracellular)

78. D-Glucose-1-phosphate phosphohydrolase (MNXR33042_i), EC 3.1.3.10
   H2O + alpha-D-glucose 1-phosphate(2-) <=> D-glucopyranose + phosphate  (intracellular)

79. MNXR63785_i
   H(+) + UDP + alpha,alpha-trehalose <=> D-glucopyranose + UDP-D-glucose(2-)  (intracellular)
   Genes: MetaCyc_GCTT_2326_MONOMER

80. MNXR62592_i, EC 2.4.1.25
   alpha-maltotriose + glucan <=> D-glucopyranose + glucan  (intracellular)
   Genes: MetaCyc_GCTT_2500_MONOMER

81. MNXR63881_i, EC 2.4.1.58
   H(+) + UDP + galactosyl-(glucosyl)3-(heptosyl)3-Kdo2-lipid A-bisphosphate <=> UDP-D-glucose(2-) + galactosyl-(glucosyl)2-(heptosyl)3-Kdo2-lipid A-bisphosphate  (intracellular)
   Genes: MetaCyc_GCTT_3568_MONOMER or MetaCyc_GCTT_3569_MONOMER

82. MNXR63880_i, EC 2.4.1.73
   H(+) + UDP + galactosyl-(glucosyl)2-(heptosyl)3-Kdo2-lipid A-bisphosphate <=> UDP-D-glucose(2-) + galactosyl-glucosyl-(heptosyl)3-Kdo2-lipid A-bisphosphate  (intracellular)
   Genes: MetaCyc_GCTT_3568_MONOMER

83. MNXR63879_i, EC 2.4.1.44
   H(+) + UDP + galactosyl-glucosyl-(heptosyl)3-Kdo2-lipid A-bisphosphate <=> UDP-alpha-D-galactose + glucosyl-(heptosyl)3-Kdo2-lipid A-bisphosphate  (intracellular)

84. MNXR37957_i, EC 2.7.1.-
   H(+) + ADP + glucosyl-(heptosyl)3-Kdo2-lipid A-bisphosphate <=> ATP + glucosyl-(heptosyl)3-Kdo2-lipid A-phosphate  (intracellular)

85. MNXR37956_i, EC 2.4.-.-
   H(+) + ADP + glucosyl-(heptosyl)3-Kdo2-lipid A-phosphate <=> ADP-L-glycero-beta-D-manno-heptose + glucosyl-(heptosyl)2-Kdo2-lipid A-phosphate  (intracellular)
   Genes: MetaCyc_GCTT_473_MONOMER

86. MNXR37955_i, EC 2.7.1.-
   H(+) + ADP + glucosyl-(heptosyl)2-Kdo2-lipid A-phosphate <=> ATP + glucosyl-(heptosyl)2-Kdo2-lipid A  (intracellular)

87. MNXR63878_i, EC 2.4.1.-
   H(+) + UDP + glucosyl-(heptosyl)2-Kdo2-lipid A <=> UDP-D-glucose(2-) + (heptosyl)2-Kdo2-lipid A  (intracellular)

88. MNXR37951_i, EC 2.-.-.-
   H(+) + ADP + (heptosyl)2-Kdo2-lipid A <=> ADP-L-glycero-beta-D-manno-heptose + heptosyl-Kdo2-lipid A  (intracellular)
   Genes: MetaCyc_GCTT_473_MONOMER or MetaCyc_GCTT_3567_MONOMER

89. MNXR37961_i, EC 2.4.-.-
   H(+) + ADP + lipid A-core <=> ADP-L-glycero-beta-D-manno-heptose + galactosyl-(glucosyl)3-(heptosyl)3-Kdo2-lipid A-bisphosphate  (intracellular)

90. MNXR37953_i, EC 2.4.-.-
   2 H(+) + ADP-L-glycero-beta-D-manno-heptose + Kdo2-lipid A(6-) <=> ADP + heptosyl-Kdo2-lipid A  (intracellular)
   Genes: MetaCyc_GCTT_473_MONOMER

91. MNXR61586_i, EC 2.4.1.58
   UDP + D-glucosyllipopolysaccharide <=> a lipopolysaccharide + UDP-D-glucose(2-)  (intracellular)
   Genes: MetaCyc_GCTT_3568_MONOMER or MetaCyc_GCTT_3569_MONOMER

92. MNXR62042_i, EC 2.4.1.90
   H(+) + N-acetyllactosamine + UDP <=> N-acetyl-beta-D-glucosamine + UDP-alpha-D-galactose  (intracellular)
   Genes: MetaCyc_GCTT_2006_MONOMER

93. MNXR20567_i, EC 2.7.1.59
   H(+) + N-acetyl-D-glucosamine 6-phosphate + ADP <=> N-acetyl-beta-D-glucosamine + ATP  (intracellular)
   Genes: MetaCyc_GCTT_4554_MONOMER

94. MNXR63890_i, EC 3.2.1.52
   N-acetyl-beta-D-glucosamine + 1,6-anhydro-N-acetyl-beta-muramate <=> N-acetyl-β-D-glucosamine(anhydrous)-N-acetylmuramate + H2O  (intracellular)
   Genes: MetaCyc_GCTT_1941_MONOMER

95. MNXR24228_i, EC 3.5.1.28
   GlcNAc-1,6-anhMurNAc-L-Ala-γ-D-Glu-DAP-D-Ala + H2O <=> N-acetyl-β-D-glucosamine(anhydrous)-N-acetylmuramate + L-alanyl-gamma-D-glutamyl-meso-diaminopimelate-D-alanine  (intracellular)
   Genes: MetaCyc_GCTT_379_MONOMER or MetaCyc_GCTT_838_MONOMER

96. UDP-galactose:sn-glycerol-3-phosphate 2-alpha-D-galactosyltransferase (MNXR59194_i), EC 2.4.1.137
   H(+) + UDP + 2-(alpha-D-galactosyl)-sn-glycerol 3-phosphate(2-) <=> sn-glycerol 3-phosphate(2-) + UDP-alpha-D-galactose  (intracellular)
   Genes: MetaCyc_GCTT_4221_MONOMER

97. Glycerophosphodiester glycerophosphohydrolase (MNXR59196_i), EC 3.1.4.46
   H2O + glycerol 1-phosphodiester <=> H(+) + sn-glycerol 3-phosphate(2-) + a primary alcohol  (intracellular)
   Genes: MetaCyc_GCTT_2606_MONOMER or MetaCyc_GCTT_3616_MONOMER

98. MNXR61450_i, EC 1.11.1.15
   [protein]-disulfide + H2O + a primary alcohol <=> alkyl hydroperoxide + 2 peptidyl-cysteine  (intracellular)
   Genes: MetaCyc_GCTT_4310_MONOMER or MetaCyc_GCTT_4309_MONOMER

99. MNXR63926_i, EC 1.11.1.15
   thioredoxin + alkyl hydroperoxide <=> thioredoxin disulfide + H2O + a primary alcohol  (intracellular)
   Genes: MetaCyc_GCTT_4310_MONOMER or MetaCyc_GCTT_4309_MONOMER

100. phosphate-monoester phosphohydrolase (MNXR56440_i), EC 3.1.3.1, 3.1.3.2
   a primary alcohol + phosphate <=> phosphate monoester (0) + H2O  (intracellular)
   Genes: MetaCyc_GCTT_1587_MONOMER or MetaCyc_GCTT_580_MONOMER or MetaCyc_GCTT_2784_MONOMER

101. MNXR62107_i, EC 1.8.1.-
   H2O + NAD(+) + a primary alcohol <=> H(+) + NADH(2-) + alkyl hydroperoxide  (intracellular)
   Genes: MetaCyc_GCTT_171_MONOMER or MetaCyc_GCTT_1571_MONOMER

102. 3-methyl-2-oxobutanoate:NAD+ oxidoreductase (CoA-mehtylpropanoylating) (MNXR3956_i), EC 1.2.1.25
   CoA + 3-methyl-2-oxobutanoate + NAD(+) <=> NADH(2-) + CO(2) + isobutyryl-CoA  (intracellular)

103. MNXR61480_i, EC 1.2.7.3
   CO(2) + 2 reduced ferredoxin + succinyl-CoA <=> CoA + 2 oxidized ferredoxin + 2-oxoglutarate  (intracellular)

104. MNXR62712_i, EC 2.6.1.-
   H(+) + 2-oxoglutarate + an aminated amine donor <=> L-glutamate + a deaminated amine donor  (intracellular)

105. MNXR63001_i
   L-glutamate + N-acetylglutaminylglutamine amide <=> L-glutamine zwitterion + N-acetylglutaminylglutamine  (intracellular)
   Genes: MetaCyc_GCTT_44_MONOMER or MetaCyc_GCTT_509_MONOMER or MetaCyc_GCTT_2235_MONOMER or MetaCyc_GCTT_4065_MONOMER or MetaCyc_GCTT_4203_MONOMER or MetaCyc_GCTT_4392_MONOMER or MetaCyc_GCTT_4804_MONOMER

106. MNXR63000_i
   H(+) + CoA + H2O + N-acetylglutaminylglutamine <=> acetyl-CoA(4-) + 2 L-glutamine zwitterion  (intracellular)

107. Acyl-CoA:beta-D-galactoside 6-acetyltransferase (MNXR35737_i), EC 2.3.1.18
   CoA + 6-O-acetyl-beta-D-galactoside <=> acetyl-CoA(4-) + a beta-D-galactoside  (intracellular)
   Genes: MetaCyc_GCTT_4196_MONOMER

108. MNXR63950_i, EC 2.3.1.16, 2.3.1.n11
   CoA + 3-oxo-5,6-dehydrosuberyl-CoA <=> acetyl-CoA(4-) + 2,3-dehydroadipyl-CoA  (intracellular)
   Genes: MetaCyc_GCTT_4135_MONOMER

109. MNXR63951_i, EC 4.2.1.17
   H2O + 2,3-dehydroadipyl-CoA <=> 3-hydroxyadipyl-CoA  (intracellular)
   Genes: MetaCyc_GCTT_4136_MONOMER or MetaCyc_GCTT_257_MONOMER or MetaCyc_GCTT_325_MONOMER or MetaCyc_GCTT_823_MONOMER or MetaCyc_GCTT_2549_MONOMER or MetaCyc_GCTT_3076_MONOMER or MetaCyc_GCTT_3774_MONOMER or MetaCyc_GCTT_3886_MONOMER or MetaCyc_GCTT_4006_MONOMER or MetaCyc_GCTT_4131_MONOMER

110. MNXR55229_i
   3 H(+) + acetyl-CoA(4-) + 3-hydroxyadipyl-CoA <=> CoA + 2-[(1R,6S)-1,6-dihydroxycyclohexa-2,4-dien-1-yl]acetyl-coA + 2 H2O  (intracellular)
   Genes: MetaCyc_GCTT_4136_MONOMER

111. MNXR22346_i, EC 3.1.2.-
   H2O + 3-[(3aS,4S,5R,7aS)-5-hydroxy-7a-methyl-1-oxo-octahydro-1H-inden-4-yl]-3-oxopropanoyl-CoA <=> H(+) + 3-[(3aS,4S,5R,7aS)-5-hydroxy-7a-methyl-1-oxo-octahydro-1H-indene-4-carboxylate + acetyl-CoA(4-)  (intracellular)

112. MNXR61978_i, EC 2.3.1.48
   acetyl-CoA(4-) + MNXM94345_i <=> an acetylated histone + CoA  (intracellular)
   Genes: MetaCyc_GCTT_1128_MONOMER or MetaCyc_GCTT_1416_MONOMER or MetaCyc_GCTT_1719_MONOMER or MetaCyc_GCTT_1815_MONOMER or MetaCyc_GCTT_4281_MONOMER

113. MNXR21359_i
   acetyl-CoA(4-) + benzaldehyde <=> 3-hydroxy-3-phenylpropionyl-CoA  (intracellular)

114. MNXR22491_i
   H2O + (E)-cinnamoyl-CoA(4-) <=> 3-hydroxy-3-phenylpropionyl-CoA  (intracellular)

115. MNXR62625_i, EC 2.3.1.9
   CoA + β-ketovaleryl-CoA <=> acetyl-CoA(4-) + propanoyl-CoA  (intracellular)
   Genes: MetaCyc_GCTT_239_MONOMER or MetaCyc_GCTT_926_MONOMER or MetaCyc_GCTT_3820_MONOMER or MetaCyc_GCTT_4008_MONOMER

116. MNXR62675_i, EC 1.2.1.-
   H(+) + NADH(2-) + propanoyl-CoA <=> CoA + NAD(+) + propanal  (intracellular)

117. NADH:acceptor oxidoreductase (MNXR56309_i), EC 1.6.99.3, 1.6.99.5
   H(+) + NADH(2-) + an oxidized electron acceptor <=> AH2 + NAD(+)  (intracellular)
   Genes: MetaCyc_GCTT_1756_MONOMER or MetaCyc_GCTT_4284_MONOMER

118. succinate:acceptor oxidoreductase (MNXR56677_i), EC 1.3.99.1
   AH2 + fumarate(2-) <=> succinate(2-) + an oxidized electron acceptor  (intracellular)
   Genes: Hsero_2972 or Hsero_2973 or Hsero_2974 or MetaCyc_GCTT_2972_MONOMER or MetaCyc_GCTT_2973_MONOMER

119. thiophene-2-carbonyl-CoA, hydrogen-donor:oxygen oxidoreductase (MNXR59913_i), EC 1.14.99.35
   H(+) + H2O + 5-hydroxythiophene-2-carbonyl-CoA(5-) + an oxidized electron acceptor <=> AH2 + dioxygen + thiophene-2-carbonyl-CoA(4-)  (intracellular)
   Genes: MetaCyc_GCTT_4335_MONOMER

120. MNXR61977_i, EC 1.14.99.3
   2 H(+) + 3 AH2 + heme b + 3 dioxygen <=> Fe(2+) + 3 H2O + biliverdin(2-) + carbon monoxide + 3 an oxidized electron acceptor  (intracellular)
   Genes: MetaCyc_GCTT_4544_MONOMER or MetaCyc_GCTT_4153_MONOMER

121. MNXR57577_i, EC 4.1.99.17
   3 H(+) + 5'-deoxyadenosine + formate + L-methionine zwitterion + 4-amino-2-methyl-5-phosphonatomethylpyrimidine(2-) + carbon monoxide <=> S-adenosyl-L-methionine + 5-amino-1-(5-phosphonato-D-ribosyl)imidazol-3-ium  (intracellular)
   Genes: MetaCyc_GCTT_427_MONOMER

122. MNXR24845_i, EC 2.1.1.33
   S-adenosyl-L-homocysteine + N7-methylguanine46 in tRNA <=> guanine46 in tRNA + S-adenosyl-L-methionine  (intracellular)
   Genes: MetaCyc_GCTT_495_MONOMER

123. MNXR63990_i, EC 2.8.1.8
   2 5'-deoxyadenosine + 2 L-methionine zwitterion + a [lipoyl-carrier protein] N6-lipoyl-L-lysine <=> 2 S-adenosyl-L-methionine + a [lipoyl-carrier protein] N6-octanoyl-L-lysine + 2 hydrogen sulfide  (intracellular)
   Genes: MetaCyc_GCTT_4771_MONOMER

124. MNXR63989_i, EC 2.3.1.181
   an octanoyl-[acp] + lipoylprotein <=> a [lipoyl-carrier protein] N6-octanoyl-L-lysine + holo-[acyl-carrier protein]  (intracellular)
   Genes: MetaCyc_GCTT_4772_MONOMER

125. MNXR63877_i
   ATP + octanoate + lipoylprotein <=> diphosphate(3-) + AMP + a [lipoyl-carrier protein] N6-octanoyl-L-lysine  (intracellular)

126. MNXR20176_i, EC 6.3.4.15
   a biotinylated [BCCP monomer] + diphosphate(3-) + AMP <=> a [biotin-carboxyl-carrier protein monomer] + ATP + biotin  (intracellular)
   Genes: MetaCyc_GCTT_4304_MONOMER

127. MNXR49040_i, EC 2.8.1.6
   H(+) + biotin + 2 5'-deoxyadenosine + 2 L-methionine zwitterion + an unsulfurated sulfur acceptor <=> dethiobiotin(1-) + 2 S-adenosyl-L-methionine + S-sulfanyl-[acceptor]  (intracellular)
   Genes: MetaCyc_GCTT_2447_MONOMER

128. MNXR49618_i
   an L-cysteine desulfurase + S-sulfanyl-[acceptor] <=> an [L-cysteine desulfurase]-S-sulfanyl-L-cysteine + a sulfur acceptor  (intracellular)
   Genes: MetaCyc_GCTT_1561_MONOMER or MetaCyc_GCTT_2829_MONOMER or MetaCyc_GCTT_2863_MONOMER or MetaCyc_GCTT_3144_MONOMER

129. MNXR24160_i, EC 2.8.1.7
   L-cysteine zwitterion + an L-cysteine desulfurase <=> L-alanine zwitterion + an [L-cysteine desulfurase]-S-sulfanyl-L-cysteine  (intracellular)
   Genes: MetaCyc_GCTT_1561_MONOMER or MetaCyc_GCTT_2829_MONOMER or MetaCyc_GCTT_2863_MONOMER or MetaCyc_GCTT_3144_MONOMER

130. MNXR22265_i
   AMP + an L-cysteine desulfurase + a thiocarboxy-adenylated-[ThiS-Protein] <=> an [L-cysteine desulfurase]-S-sulfanyl-L-cysteine + a carboxy-adenylated-[ThiS sulfur-carrier protein]  (intracellular)

131. MNXR24017_i, EC 2.7.7.73
   diphosphate(3-) + a carboxy-adenylated-[ThiS sulfur-carrier protein] <=> a ThiS sulfur-carrier protein + ATP  (intracellular)

132. MNXR24802_i, EC 2.8.1.10
   2-iminoacetate + 1-deoxy-D-xylulose 5-phosphate(2-) + a thiocarboxy-adenylated-[ThiS-Protein] <=> a ThiS sulfur-carrier protein + 2 H2O + (R,Z)- 2-(2-carboxy-4-methylthiazol-5(2H)-ylidene)ethyl phosphate  (intracellular)

133. MNXR62641_i, EC 2.5.1.3
   2 H(+) + 2-Methyl-4-amino-5-hydroxymethylpyrimidine diphosphate + (R,Z)- 2-(2-carboxy-4-methylthiazol-5(2H)-ylidene)ethyl phosphate <=> diphosphate(3-) + CO(2) + thiamine(1+) monophosphate(2-)  (intracellular)

134. MNXR61463_i, EC 1.2.4.4
   H(+) + 3-methyl-2-oxobutanoate + an [apo BCAA dehydrogenase E2 protein] N6-lipoyl-L-lysine <=> an [apo BCAA dehydrogenase E2 protein] N6-S-[2-methylpropanoyl]dihydrolipoyl-L-lysine + CO(2)  (intracellular)

135. MNXR19382_i, EC 2.3.1.168
   isobutyryl-CoA + an [apo BCAA dehydrogenase E2 protein] N6-dihydrolipoyl-L-lysine <=> an [apo BCAA dehydrogenase E2 protein] N6-S-[2-methylpropanoyl]dihydrolipoyl-L-lysine + CoA  (intracellular)

136. MNXR22886_i, EC 4.1.1.72
   H(+) + 3-methyl-2-oxobutanoate <=> CO(2) + isobutyraldehyde  (intracellular)

137. MNXR22890_i, EC 1.1.1.1
   H(+) + NADH(2-) + isobutyraldehyde <=> isobutanol + NAD(+)  (intracellular)
   Genes: MetaCyc_GCTT_960_MONOMER or MetaCyc_GCTT_964_MONOMER or MetaCyc_GCTT_1084_MONOMER or MetaCyc_GCTT_2713_MONOMER or MetaCyc_GCTT_2795_MONOMER or MetaCyc_GCTT_3111_MONOMER or MetaCyc_GCTT_4489_MONOMER